One subsystem of 1631346.7 (emmamglass/ProbioticsAndWomensHealth), a genome-scale metabolic model of Rubeoparvulum massiliense: 24 reactions and 32 genes.
The model file names no subsystems; reactions are grouped by the subsystem or pathway that their identifiers have in BiGG, VMH, KEGG or MetaCyc, so a group may be only a fragment of its pathway.
Identifiers like tsh:Tsac_1880 are KEGG genes, often of other species, which seem to stand in for this genome's matching genes.

- phosphoserine + H2O → L-Serine + Phosphate in the cytosol. L-O-Phosphoserine phosphohydrolase (EC 3.1.3.3), encoded by tsh:Tsac_1880.
- CDP-diacylglycerol + L-Serine ⇌ CMP + H+ + ps_BS in the cytosol. Cdp-Diacylglycerol:L-Serine 3-Phosphatidyltransferase (EC 2.7.8.8), encoded by blr:BRLA_c001490.
- L-Serine → NH3 + Pyruvate in the cytosol. L-Serine Ammonia-Lyase (EC 4.2.1.13, 4.3.1.17, 4.3.1.19), encoded by ssil:SOLI23_06995 or gsr:GS3922_10605 or bfm:BP422_18310 or pasa:BAOM_3259 or bha:BH2497.
- L-Serine + Indoleglycerol phosphate ⇌ H2O + L-Tryptophan + Glyceraldehyde3-phosphate in the cytosol. Tryptophan Synthase (EC 4.2.1.20), encoded by pswu:SY83_18530.
- L-Serine + Tetrahydrofolate ⇌ H2O + Glycine + 5-10-Methylenetetrahydrofolate in the cytosol. 5,10-Methylenetetrahydrofolate:glycine hydroxymethyltransferase (EC 2.1.2.1), encoded by anx:ACH33_01445.
- H+ + Lipoylprotein + Glycine ⇌ S-Aminomethyldihydrolipoylprotein + CO2 in the cytosol. Glycine-Cleavage Complex (Lipoylprotein), Mitochondrial (EC 1.4.4.2), encoded by lfb:C1X05_06405 or anx:ACH33_06200.
- Tetrahydrofolate + S-Aminomethyldihydrolipoylprotein ⇌ NH3 + 5-10-Methylenetetrahydrofolate + Dihydrolipolprotein in the cytosol. S-Aminomethyldihydrolipoylprotein:(6S)-Tetrahydrofolate Aminomethyltransferase (Ammonia-Forming) (EC 2.1.2.10), encoded by gst:HW35_04155.
- Dihydrolipolprotein + NAD ⇌ NADH + H+ + Lipoylprotein in the cytosol. dihydrolipoylprotein:NAD+ oxidoreductase (EC 1.8.1.4), encoded by ptb:DER53_16325.
- Acetyl-CoA + Glycine ⇌ CoA + L-2-Amino-acetoacetate in the cytosol. Acetyl-Coa:Glycine C-Acetyltransferase (EC 2.3.1.29), encoded by fpn:ABE65_009045.
- NAD + L-Threonine ⇌ NADH + H+ + L-2-Amino-acetoacetate in the cytosol. L-Threonine:NAD+ oxidoreductase (EC 1.1.1.103), encoded by bhk:B4U37_10350.
- L-Allothreonine ⇌ Glycine + Acetaldehyde in the cytosol. Rxn0-5234.M.Chlamyexp.L-Allo-Threonine (EC 4.1.2.48, 4.1.2.49, 4.1.2.5), encoded by vim:GWK91_12160.
- L-Threonine ⇌ Glycine + Acetaldehyde in the cytosol. Threonine Aldolase (EC 4.1.2.5), encoded by vim:GWK91_12160.
- L-Homoserine + NAD ⇌ L-Aspartate4-semialdehyde + NADH + H+ in the cytosol. Homoserine Dehydrogenase (EC 1.1.1.3), encoded by gmc:GY4MC1_0529.
- NADP + L-Homoserine ⇌ NADPH + H+ + L-Aspartate4-semialdehyde in the cytosol. Homoserine Dehydrogenase (EC 1.1.1.3), encoded by gmc:GY4MC1_0529.
- L-Glutamate + L-Aspartate4-semialdehyde ⇌ L-2,4-Diaminobutyrate + 2-Oxoglutarate in the cytosol. L-2,4-diaminobutyrate:2-oxoglutarate 4-aminotransferase (EC 2.6.1.-, 2.6.1.76), encoded by mmob:F6R98_00885 or thk:CCZ27_04215.
- (2S)-2-acetamido-4-aminobutanoate + H2O ⇌ Acetate + L-2,4-Diaminobutyrate in the cytosol. N2-acetyl-L-2,4-diaminobutanoate amidohydrolase (EC 3.5.1.-, 3.5.1.125), encoded by daa:AKL17_0185.
- NADPH + H+ + 4-Phospho-L-aspartate ⇌ NADP + Phosphate + L-Aspartate4-semialdehyde in the cytosol. Aspartate-Semialdehyde Dehydrogenase (EC 1.2.1.11), encoded by kci:CKCE_0405 or anx:ACH33_07545.
- NAD + Glycerate ⇌ Hydroxypyruvate + NADH + H+ in the cytosol. D-Glycerate Dehydrogenase (EC 1.1.1.26, 1.1.1.29, 1.1.1.81), encoded by hlc:CHINAEXTREME09210 or bha:BH3314.
- ATP + L-Homoserine → O-Phospho-L-homoserine + ADP + H+ in the cytosol. ATP:L-homoserine O-phosphotransferase (EC 2.7.1.39), encoded by gst:HW35_06590 or hsw:Hsw_PA0101.
- H2O + O-Phospho-L-homoserine → Phosphate + L-Threonine in the cytosol. O-Phospho-L-homoserine phospho-lyase (adding water) (EC 4.2.3.1, 4.2.99.2), encoded by bha:BH3421.
- L-Threonine → NH3 + 2-Oxobutyrate in the cytosol. L-serine dehydratase (EC 4.3.1.19), encoded by ssil:SOLI23_06995 or bfm:BP422_18310 or pasa:BAOM_3259.
- ATP + L-Aspartate ⇌ 4-Phospho-L-aspartate + ADP in the cytosol. Aspartate Kinase (EC 2.7.2.4), encoded by asoc:CB4_01910 or anx:ACH33_10330.
- Ectoine + H2O ⇌ (2S)-2-acetamido-4-aminobutanoate in the cytosol. R09800 (EC 3.5.4.44), encoded by aqt:FN924_17770.
- Creatine + H2O → Sarcosine + Urea in the cytosol. Creatine amidinohydrolase (EC 3.5.3.3), encoded by mamo:A6B35_32655 or djj:COP05_06865.

Genes: lfb:C1X05_06405, anx:ACH33_06200, fpn:ABE65_009045, tsh:Tsac_1880, gmc:GY4MC1_0529, hlc:CHINAEXTREME09210, bha:BH3314, mmob:F6R98_00885, thk:CCZ27_04215, gst:HW35_06590, hsw:Hsw_PA0101, blr:BRLA_c001490, asoc:CB4_01910, anx:ACH33_10330, ssil:SOLI23_06995, bfm:BP422_18310, pasa:BAOM_3259, gsr:GS3922_10605, bha:BH2497, pswu:SY83_18530, anx:ACH33_01445, daa:AKL17_0185, aqt:FN924_17770, bhk:B4U37_10350, kci:CKCE_0405, anx:ACH33_07545, ptb:DER53_16325, mamo:A6B35_32655, djj:COP05_06865, gst:HW35_04155, vim:GWK91_12160, bha:BH3421

Subsystem: Glycine, serine and threonine metabolism